One subsystem of SRR9220011.asm1 (Gibbons-Lab/2021_microbiome_course_data), a genome-scale metabolic model of an organism or community that the file does not name: 12 reactions and 17 genes.
The model file names no subsystems; reactions are grouped by the subsystem or pathway that their identifiers have in BiGG, VMH, KEGG or MetaCyc, so a group may be only a fragment of its pathway.

1. Methylcrotonoyl-CoA carboxylase, EC 6.4.1.4
   3-Methylbut-2-enoyl-CoA + ATP + Bicarbonate => 3-Methylglutaconyl-CoA + ADP + H+ + Phosphate  (cytosol)
   Genes: k141_227_19

2. Methylglutaconyl-CoA hydratase, EC 4.2.1.18
   3-Methylglutaconyl-CoA + H2O <=> Hydroxymethylglutaryl CoA  (cytosol)
   Genes: k141_106_78 or k141_73_5

3. MCTC_1
   3-Methylbut-2-enoyl-CoA + ATP + Bicarbonate => 3-Methylglutaconyl-CoA + ADP + Phosphate + H+  (cytosol)
   Genes: k141_81_61

4. 2-oxoisovalerate dehydrogenase (acylating; 4-methyl-2-oxopentaoate), EC 1.2.1.25
   4-Methyl-2-oxopentanoate + CoA + NAD+ <=> CO2 + Isovaleryl-CoA + NADH  (cytosol)
   Genes: (k141_251_21 and k141_251_22) or (k141_251_22 and k141_268_3) or (k141_268_3 and k141_9_160)

5. 2-oxoisovalerate dehydrogenase (acylating; 3-methyl-2-oxobutanoate), EC 1.2.1.25
   3-Methyl-2-oxobutanoate + CoA + NAD+ => CO2 + Isobutyryl-CoA + NADH  (cytosol)
   Genes: (k141_251_21 and k141_251_22) or (k141_251_22 and k141_268_3) or (k141_268_3 and k141_9_160)

6. R02661
   FAD + Isobutyryl-CoA <=> 2-Methylprop-2-enoyl-CoA + FADH2  (cytosol)
   Genes: k141_226_1

7. 3-hydroxyacyl-CoA dehydratase (3-hydroxyisobutyryl-CoA) (mitochondria), EC 4.2.1.17
   2-Methylprop-2-enoyl-CoA + H2O => (S)-3-Hydroxyisobutyryl-CoA  (cytosol)
   Genes: k141_106_78 or k141_23_75 or k141_73_5

8. 2-oxoisovalerate dehydrogenase (acylating; 3-methyl-2-oxopentanoate), EC 1.2.1.25
   (S)-3-Methyl-2-oxopentanoate + CoA + NAD+ => 2-Methylbutanoyl-CoA + CO2 + NADH  (cytosol)
   Genes: (k141_251_21 and k141_251_22) or (k141_251_22 and k141_268_3) or (k141_268_3 and k141_9_160)

9. 2-oxoisovalerate dehydrogenase (acylating; 3-methyl-2-oxopentanoate), EC 1.3.99.3
   2-Methylbutanoyl-CoA + FAD => Trans-2-Methylbut-2-enoyl-CoA + FADH2  (cytosol)
   Genes: k141_226_1

10. 2 Methylprop 2 enoyl CoA  2 Methylbut 2 enoyl CoA, EC 4.2.1.17
   Trans-2-Methylbut-2-enoyl-CoA + H2O => (S)-3-Hydroxy-2-methylbutyryl-CoA  (cytosol)
   Genes: k141_106_78 or k141_23_75 or k141_24_6 or k141_73_5

11. 3 hydroxyacyl CoA dehydrogenase  2 Methylacetoacetyl CoA, EC 1.1.1.178, 1.1.1.35
   (S)-3-Hydroxy-2-methylbutyryl-CoA + NAD+ <=> 2-Methyl-3-acetoacetyl-CoA + H+ + NADH  (cytosol)
   Genes: k141_217_51 or k141_78_1 or k141_81_91

12. 2-Methylacetyl-CoA thiolase, EC 2.3.1.16, 2.3.1.9
   2-Methyl-3-acetoacetyl-CoA + CoA => Acetyl-CoA + Propanoyl-CoA  (cytosol)
   Genes: k141_106_158 or k141_106_34 or k141_81_90

Genes: k141_226_1, k141_106_78, k141_23_75, k141_73_5, k141_24_6, k141_217_51, k141_78_1, k141_81_91, k141_106_158, k141_106_34, k141_81_90, k141_227_19, k141_81_61, k141_251_21, k141_251_22, k141_268_3, k141_9_160

Subsystem: Valine, leucine and isoleucine degradation